GFM_TBepimetabat4208_SEED_model (celawson87/reverseEcology): Reactions with no subsystem (part 2 of 2)
Organism: an organism or community that the file does not name
181 reactions and 114 genes.

86. 15-methyl-3-oxo-hexa-decanoyl-ACP:NADP+ oxidoreductase (rxn05405_c0), EC 1.1.1.0
   15-methyl-3-oxo-hexa-decanoyl-ACP + H+ + NADPH ⇌ NADP + 15-methyl-3-hydroxy-hexa-decanoyl-ACP  (cytosol_0)
   Genes: kb|g.236069.CDS.662 or kb|g.236069.CDS.882 or kb|g.236069.CDS.204 or kb|g.236069.CDS.201

87. 1-octadec-7-enoyl-sn-glycerol 3-phosphate O-acyltransferase (n-C18:1) (rxn08089_c0), EC 2.3.1.51
   1-octadec-11-enoyl-sn-glycerol 3-phosphate + Octadecenoyl-ACP → ACP + 1,2-dioctadec-11-enoyl-sn-glycerol 3-phosphate  (cytosol_0)
   Genes: kb|g.236069.CDS.170 or kb|g.236069.CDS.336

88. CDP-diacylglycerol synthetase (n-C18:1) (rxn08312_c0), EC 2.7.7.41
   1,2-dioctadec-11-enoyl-sn-glycerol 3-phosphate + CTP ⇌ CDP-1,2-dioctadec-11-enoylglycerol + PPi  (cytosol_0)
   Genes: kb|g.236069.CDS.291

89. Phosphatidylglycerol synthase (n-C18:1) (rxn09114_c0), EC 2.7.8.5
   CDP-1,2-dioctadec-11-enoylglycerol + Glycerol-3-phosphate ⇌ Phosphatidylglycerophosphate dioctadec-11-enoyl + CMP  (cytosol_0)
   Genes: kb|g.236069.CDS.649 or kb|g.236069.CDS.915

90. 6-methyl-trans-oct-2-enoyl-ACP:NAD+ oxidoreductase (A-specific) (rxn05434_c0), EC 1.3.1.0
   H+ + NADH + 6-methyl-trans-oct-2-enoyl-ACP → 6-methyl-octanoyl-ACP + NAD  (cytosol_0)
   Genes: kb|g.236069.CDS.881

91. 6-methyl-octanoyl-ACP:malonyl-[acyl-carrier-protein] C-acyltransferase (decarboxylating) (rxn05367_c0), EC 2.3.1.0
   H+ + 6-methyl-octanoyl-ACP + Malonyl-acyl-carrierprotein- → ACP + CO2 + 8-methyl-3-oxo-decanoyl-ACP  (cytosol_0)
   Genes: kb|g.236069.CDS.188 and kb|g.236069.CDS.186

92. 8-methyl-3-oxo-decanoyl-ACP:NADP+ oxidoreductase (rxn05368_c0), EC 1.1.1.0
   H+ + 8-methyl-3-oxo-decanoyl-ACP + NADPH ⇌ NADP + 8-methyl-3-hydroxy-decanoyl-ACP  (cytosol_0)
   Genes: kb|g.236069.CDS.662 or kb|g.236069.CDS.882 or kb|g.236069.CDS.204 or kb|g.236069.CDS.201

93. succinate dehyrdogenase (rxn10126_c0)
   Ubiquinone-8 + FADH2 → FAD + Ubiquinol-8  (cytosol_0)
   Genes: kb|g.236069.CDS.963 and kb|g.236069.CDS.964

94. 1-tetradecanoyl-sn-glycerol 3-phosphate O-acyltransferase (n-C12:0) (rxn08083_c0), EC 2.3.1.51
   1-dodecanoyl-sn-glycerol 3-phosphate + Dodecanoyl-ACP → 1,2-didodecanoyl-sn-glycerol 3-phosphate + ACP  (cytosol_0)
   Genes: kb|g.236069.CDS.170 or kb|g.236069.CDS.336

95. CDP-diacylglycerol synthetase (n-C12:0) (rxn08306_c0), EC 2.7.7.41
   1,2-didodecanoyl-sn-glycerol 3-phosphate + CTP ⇌ PPi + CDP-1,2-didodecanoylglycerol  (cytosol_0)
   Genes: kb|g.236069.CDS.291

96. Phosphatidylglycerol synthase (n-C12:0) (rxn09108_c0), EC 2.7.8.5
   Glycerol-3-phosphate + CDP-1,2-didodecanoylglycerol ⇌ Phosphatidylglycerophosphate didodecanoyl + CMP  (cytosol_0)
   Genes: kb|g.236069.CDS.649 or kb|g.236069.CDS.915

97. 10-methyl-trans-dodec-2-enoyl-ACP:NAD+ oxidoreductase (A-specific) (rxn05436_c0), EC 1.3.1.0
   H+ + NADH + 10-methyl-trans-dodec-2-enoyl-ACP → 10-methyl-dodecanoyl-ACP + NAD  (cytosol_0)
   Genes: kb|g.236069.CDS.881

98. 10-methyl-dodecanoyl-ACP:malonyl-[acyl-carrier-protein] C-acyltransferase (decarboxylating) (rxn05375_c0), EC 2.3.1.0
   10-methyl-dodecanoyl-ACP + H+ + Malonyl-acyl-carrierprotein- → ACP + CO2 + 12-methyl-3-oxo-tetra-decanoyl-ACP  (cytosol_0)
   Genes: kb|g.236069.CDS.188 and kb|g.236069.CDS.186

99. 12-methyl-3-oxo-tetra-decanoyl-ACP:NADP+ oxidoreductase (rxn05376_c0), EC 1.1.1.0
   H+ + 12-methyl-3-oxo-tetra-decanoyl-ACP + NADPH ⇌ 12-methyl-3-hydroxy-tetra-decanoyl-ACP + NADP  (cytosol_0)
   Genes: kb|g.236069.CDS.662 or kb|g.236069.CDS.882 or kb|g.236069.CDS.204 or kb|g.236069.CDS.201

100. Glycerophosphodiester phosphodiesterase (Glycerophosphoglycerol) (rxn08669_c0), EC 3.1.4.46
   H2O + Glycerophosphoglycerol → Glycerol-3-phosphate + Glycerol  (cytosol_0)
   Genes: kb|g.236069.CDS.554

101. Phosphatidylglycerol synthase (n-C16:0) (rxn09111_c0), EC 2.7.8.5
   Glycerol-3-phosphate + CDP-1,2-dihexadecanoylglycerol ⇌ Phosphatidylglycerophosphate dihexadecanoyl + CMP  (cytosol_0)
   Genes: kb|g.236069.CDS.649 or kb|g.236069.CDS.915

102. Phosphatidylglycerol synthase (n-C14:1) (rxn09110_c0), EC 2.7.8.5
   Glycerol-3-phosphate + CDP-1,2-ditetradec-7-enoylglycerol ⇌ Phosphatidylglycerophosphate ditetradec-7-enoyl + CMP  (cytosol_0)
   Genes: kb|g.236069.CDS.649 or kb|g.236069.CDS.915

103. Phosphatidylglycerol synthase (n-C16:1) (rxn09112_c0), EC 2.7.8.5
   Glycerol-3-phosphate + CDP-1,2-dihexadec-9-enoylglycerol ⇌ Phosphatidylglycerophosphate dihexadec-9-enoyl + CMP  (cytosol_0)
   Genes: kb|g.236069.CDS.649 or kb|g.236069.CDS.915

104. 2-Acetolactate methylmutase (rxn02187_c0), EC 5.4.99.3
   ALCTT ⇌ 2-Oxo-3-hydroxyisovalerate  (cytosol_0)
   Genes: kb|g.236069.CDS.822

105. palmitoyl-1-acylglycerol-3-phosphate O-acyltransferase (rxn10211_c0), EC 2.3.1.51
   Palmitoyl-CoA + 1-hexadecanoyl-sn-glycerol 3-phosphate → 1,2-dihexadecanoyl-sn-glycerol 3-phosphate + CoA  (cytosol_0)
   Genes: kb|g.236069.CDS.170 or kb|g.236069.CDS.336

106. CDP-diacylglycerol synthetase (n-C16:0) (rxn08309_c0), EC 2.7.7.41
   1,2-dihexadecanoyl-sn-glycerol 3-phosphate + CTP ⇌ PPi + CDP-1,2-dihexadecanoylglycerol  (cytosol_0)
   Genes: kb|g.236069.CDS.291

107. isohexadecanoyl-lipoteichoic acid synthesis (n=24), linked, N-acetylglucosamine substituted (rxn10315_c0), EC 2.7.8.-
   Isohexadecanoyllipoteichoic acid (n=24), linked, unsubstituted + 24 UDP-N-acetylglucosamine ⇌ 24 UDP + Isohexadecanoyllipoteichoic acid (n=24), linked, N-acetyl-D-glucosamine  (cytosol_0)
   Genes: kb|g.236069.CDS.252

108. stearoyl-lipoteichoic acid synthesis (n=24), linked, N-acetylglucosamine substituted (rxn10309_c0), EC 2.7.8.-
   Stearoyllipoteichoic acid (n=24), linked, unsubstituted + 24 UDP-N-acetylglucosamine ⇌ 24 UDP + Stearoyllipoteichoic acid (n=24), linked, N-acetyl-D-glucosamine  (cytosol_0)
   Genes: kb|g.236069.CDS.252

109. 7-methyl-trans-oct-2-enoyl-ACP:NAD+ oxidoreductase (A-specific) (rxn05440_c0), EC 1.3.1.0
   7-methyl-trans-oct-2-enoyl-ACP + H+ + NADH → NAD + 7-methyl-octanoyl-ACP  (cytosol_0)
   Genes: kb|g.236069.CDS.881

110. 7-methyl-octanoyl-ACP:malonyl-[acyl-carrier-protein] C-acyltransferase (decarboxylating) (rxn05392_c0), EC 2.3.1.0
   H+ + Malonyl-acyl-carrierprotein- + 7-methyl-octanoyl-ACP → 9-methyl-3-oxo-decanoyl-ACP + ACP + CO2  (cytosol_0)
   Genes: kb|g.236069.CDS.188 and kb|g.236069.CDS.186

111. 9-methyl-3-oxo-decanoyl-ACP:NADP+ oxidoreductase (rxn05393_c0), EC 1.1.1.0
   9-methyl-3-oxo-decanoyl-ACP + H+ + NADPH ⇌ NADP + 9-methyl-3-hydroxy-decanoyl-ACP  (cytosol_0)
   Genes: kb|g.236069.CDS.662 or kb|g.236069.CDS.882 or kb|g.236069.CDS.204 or kb|g.236069.CDS.201

112. 15-methyl-trans-hexa-dec-2-enoyl-ACP:NAD+ oxidoreductase (A-specific) (rxn05444_c0), EC 1.3.1.0
   H+ + NADH + 15-methyl-trans-hexa-dec-2-enoyl-ACP → NAD + 15-methyl-hexa-decanoyl-ACP  (cytosol_0)
   Genes: kb|g.236069.CDS.881

113. Dihydrolipoamide:NAD+ oxidoreductase (rxn01241_c0), EC 1.8.1.4
   Dihydrolipoamide + NAD ⇌ Lipoamide + H+ + NADH  (cytosol_0)
   Genes: kb|g.236069.CDS.545

114. hydrogen peroxide reductase (thioredoxin) (rxn09296_c0), EC 1.11.1.-
   trdrd + H2O2 → trdox + 2 H2O  (cytosol_0)
   Genes: kb|g.236069.CDS.457

115. 4-methyl-trans-hex-2-enoyl-ACP:NAD+ oxidoreductase (A-specific) (rxn05433_c0), EC 1.3.1.0
   H+ + 4-methyl-trans-hex-2-enoyl-ACP + NADH → NAD + 4-methyl-hexanoyl-ACP  (cytosol_0)
   Genes: kb|g.236069.CDS.881

116. 4-methyl-hexanoyl-ACP:malonyl-[acyl-carrier-protein] C-acyltransferase (decarboxylating) (rxn05363_c0), EC 2.3.1.0
   H+ + Malonyl-acyl-carrierprotein- + 4-methyl-hexanoyl-ACP → ACP + CO2 + 6-methyl-3-oxo-octanoyl-ACP  (cytosol_0)
   Genes: kb|g.236069.CDS.188 and kb|g.236069.CDS.186

117. 6-methyl-3-oxo-octanoyl-ACP:NADP+ oxidoreductase (rxn05364_c0), EC 1.1.1.0
   H+ + 6-methyl-3-oxo-octanoyl-ACP + NADPH ⇌ 6-methyl-3-hydroxy-octanoyl-ACP + NADP  (cytosol_0)
   Genes: kb|g.236069.CDS.662 or kb|g.236069.CDS.882 or kb|g.236069.CDS.204 or kb|g.236069.CDS.201

118. RNA transcription (rxn13784_c0)
   → RNA transcription  (cytosol_0)
   Genes: unknown gene and kb|g.236069.CDS.423 and kb|g.236069.CDS.102 and unknown genes and kb|g.236069.CDS.314 and unknown genes and kb|g.236069.CDS.157 and unknown gene and kb|g.236069.CDS.491

119. 1-hexadecanoyl-sn-glycerol 3-phosphate O-acyltransferase (n-C16:0) (rxn08086_c0), EC 2.3.1.51
   1-hexadecanoyl-sn-glycerol 3-phosphate + Palmitoyl-ACP → ACP + 1,2-dihexadecanoyl-sn-glycerol 3-phosphate  (cytosol_0)
   Genes: kb|g.236069.CDS.170 or kb|g.236069.CDS.336

120. 12-methyl-trans-tridec-2-enoyl-ACP:NAD+ oxidoreductase (A-specific) (rxn05449_c0), EC 1.3.1.0
   H+ + NADH + 12-methyl-trans-tridec-2-enoyl-ACP → 12-methyl-tridecanoyl-ACP + NAD  (cytosol_0)
   Genes: kb|g.236069.CDS.881

121. 12-methyl-tridecanoyl-ACP:malonyl-[acyl-carrier-protein] C-acyltransferase (decarboxylating) (rxn05429_c0), EC 2.3.1.0
   H+ + 12-methyl-tridecanoyl-ACP + Malonyl-acyl-carrierprotein- → ACP + CO2 + 14-methyl-3-oxo-pentadecanoyl-ACP  (cytosol_0)
   Genes: kb|g.236069.CDS.188 and kb|g.236069.CDS.186

122. 14-methyl-3-oxo-pentadecanoyl-ACP:NADP+ oxidoreductase (rxn05430_c0), EC 1.1.1.0
   H+ + 14-methyl-3-oxo-pentadecanoyl-ACP + NADPH ⇌ NADP + 14-methyl-3-hydroxy-pentadecanoyl-ACP  (cytosol_0)
   Genes: kb|g.236069.CDS.662 or kb|g.236069.CDS.882 or kb|g.236069.CDS.204 or kb|g.236069.CDS.201

123. 9-methyl-trans-dec-2-enoyl-ACP:NAD+ oxidoreductase (A-specific) (rxn05441_c0), EC 1.3.1.0
   H+ + NADH + 9-methyl-trans-dec-2-enoyl-ACP → 9-methyl-decanoyl-ACP + NAD  (cytosol_0)
   Genes: kb|g.236069.CDS.881

124. 9-methyl-decanoyl-ACP:malonyl-[acyl-carrier-protein] C-acyltransferase (decarboxylating) (rxn05396_c0), EC 2.3.1.0
   9-methyl-decanoyl-ACP + H+ + Malonyl-acyl-carrierprotein- → ACP + CO2 + 11-methyl-3-oxo-dodecanoyl-ACP  (cytosol_0)
   Genes: kb|g.236069.CDS.188 and kb|g.236069.CDS.186

125. 11-methyl-3-oxo-dodecanoyl-ACP:NADP+ oxidoreductase (rxn05397_c0), EC 1.1.1.0
   H+ + 11-methyl-3-oxo-dodecanoyl-ACP + NADPH ⇌ 11-methyl-3-hydroxy-dodecanoyl-ACP + NADP  (cytosol_0)
   Genes: kb|g.236069.CDS.662 or kb|g.236069.CDS.882 or kb|g.236069.CDS.204 or kb|g.236069.CDS.201

126. L-Lactate dehydrogenase (ubiquinone) (rxn08792_c0), EC 1.1.2.3
   Ubiquinone-8 + L-Lactate → Ubiquinol-8 + Pyruvate  (cytosol_0)
   Genes: kb|g.236069.CDS.29 or kb|g.236069.CDS.663

127. 2-Acetolactate pyruvate-lyase (carboxylating) (rxn02185_c0), EC 2.2.1.6
   ALCTT + TPP ⇌ 2-Hydroxyethyl-ThPP + Pyruvate  (cytosol_0)
   Genes: kb|g.236069.CDS.820 and kb|g.236069.CDS.821

128. (S)-2-Aceto-2-hydroxybutanoate pyruvate-lyase (carboxylating) (rxn03194_c0), EC 2.2.1.6
   2-Hydroxyethyl-ThPP + 2-Oxobutyrate ⇌ 2-Aceto-2-hydroxybutanoate + TPP  (cytosol_0)
   Genes: kb|g.236069.CDS.820 and kb|g.236069.CDS.821

129. 4-methyl-trans-pent-2-enoyl-ACP:NAD+ oxidoreductase (A-specific) (rxn05445_c0), EC 1.3.1.0
   H+ + NADH + 4-methyl-trans-pent-2-enoyl-ACP → NAD + 4-methyl-pentanoyl-ACP  (cytosol_0)
   Genes: kb|g.236069.CDS.881

130. 4-methyl-pentanoyl-ACP:malonyl-[acyl-carrier-protein] C-acyltransferase (decarboxylating) (rxn05413_c0), EC 2.3.1.0
   H+ + Malonyl-acyl-carrierprotein- + 4-methyl-pentanoyl-ACP → 6-methyl-3-oxo-heptanoyl-ACP + ACP + CO2  (cytosol_0)
   Genes: kb|g.236069.CDS.188 and kb|g.236069.CDS.186

131. 6-methyl-3-oxo-heptanoyl-ACP:NADP+ oxidoreductase (rxn05414_c0), EC 1.1.1.0
   6-methyl-3-oxo-heptanoyl-ACP + H+ + NADPH ⇌ NADP + 6-methyl-3-hydroxy-heptanoyl-ACP  (cytosol_0)
   Genes: kb|g.236069.CDS.662 or kb|g.236069.CDS.882 or kb|g.236069.CDS.204 or kb|g.236069.CDS.201

132. 6-methyl-trans-hept-2-enoyl-ACP:NAD+ oxidoreductase (A-specific) (rxn05446_c0), EC 1.3.1.0
   H+ + 6-methyl-trans-hept-2-enoyl-ACP + NADH → NAD + 6-methyl-heptanoyl-ACP  (cytosol_0)
   Genes: kb|g.236069.CDS.881

133. 6-methyl-heptanoyl-ACP:malonyl-[acyl-carrier-protein] C-acyltransferase (decarboxylating) (rxn05417_c0), EC 2.3.1.0
   H+ + Malonyl-acyl-carrierprotein- + 6-methyl-heptanoyl-ACP → 8-methyl-3-oxo-nonanoyl-ACP + ACP + CO2  (cytosol_0)
   Genes: kb|g.236069.CDS.188 and kb|g.236069.CDS.186

134. 8-methyl-3-oxo-nonanoyl-ACP:NADP+ oxidoreductase (rxn05418_c0), EC 1.1.1.0
   8-methyl-3-oxo-nonanoyl-ACP + H+ + NADPH ⇌ 8-methyl-3-hydroxy-nonanoyl-ACP + NADP  (cytosol_0)
   Genes: kb|g.236069.CDS.662 or kb|g.236069.CDS.882 or kb|g.236069.CDS.204 or kb|g.236069.CDS.201

135. 8-methyl-trans-dec-2-enoyl-ACP:NAD+ oxidoreductase (A-specific) (rxn05435_c0), EC 1.3.1.0
   8-methyl-trans-dec-2-enoyl-ACP + H+ + NADH → 8-methyl-decanoyl-ACP + NAD  (cytosol_0)
   Genes: kb|g.236069.CDS.881

136. 8-methyl-decanoyl-ACP:malonyl-[acyl-carrier-protein] C-acyltransferase (decarboxylating) (rxn05371_c0), EC 2.3.1.0
   8-methyl-decanoyl-ACP + H+ + Malonyl-acyl-carrierprotein- → ACP + CO2 + 10-methyl-3-oxo-dodecanoyl-ACP  (cytosol_0)
   Genes: kb|g.236069.CDS.188 and kb|g.236069.CDS.186

137. 10-methyl-3-oxo-dodecanoyl-ACP:NADP+ oxidoreductase (rxn05372_c0), EC 1.1.1.0
   H+ + 10-methyl-3-oxo-dodecanoyl-ACP + NADPH ⇌ 10-methyl-3-hydroxy-dodecanoyl-ACP + NADP  (cytosol_0)
   Genes: kb|g.236069.CDS.662 or kb|g.236069.CDS.882 or kb|g.236069.CDS.204 or kb|g.236069.CDS.201

138. MECDPDH (rxn05293_c0)
   H+ + 2-C-methyl-D-erythritol2-4-cyclodiphosphate + NADH → H2O + NAD + 1-Hydroxy-2-methyl-2-butenyl 4-diphosphate  (cytosol_0)
   Genes: kb|g.236069.CDS.496

139. guanylate kinase (GMP:dATP) (rxn09562_c0), EC 2.7.4.8
   GMP + dATP ⇌ dADP + GDP  (cytosol_0)
   Genes: kb|g.236069.CDS.54

140. Glycolate oxidase (rxn08655_c0)
   Ubiquinone-8 + Glycolate ⇌ Ubiquinol-8 + Glyoxalate  (cytosol_0)
   Genes: kb|g.236069.CDS.710 and kb|g.236069.CDS.711 and unknown gene

141. aldehyde dehydrogenase (glyoxylate, NAD) (rxn05734_c0)
   H2O + Glyoxalate + NAD ⇌ 2 H+ + Oxalate + NADH  (cytosol_0)
   Genes: kb|g.236069.CDS.745 or kb|g.236069.CDS.279 or kb|g.236069.CDS.42 or kb|g.236069.CDS.744

142. palmitoyl-lipoteichoic acid synthesis (n=24), linked, N-acetylglucosamine substituted (rxn10307_c0), EC 2.7.8.-
   Palmitoyllipoteichoic acid (n=24), linked, unsubstituted + 24 UDP-N-acetylglucosamine ⇌ 24 UDP + Palmitoyllipoteichoic acid (n=24), linked, N-acetyl-D-glucosamine  (cytosol_0)
   Genes: kb|g.236069.CDS.252

143. 1-hexadec-7-enoyl-sn-glycerol 3-phosphate O-acyltransferase (n-C16:1) (rxn08087_c0), EC 2.3.1.51
   Hexadecenoyl-ACP + 1-hexadec-9-enoyl-sn-glycerol 3-phosphate → ACP + 1,2-dihexadec-9-enoyl-sn-glycerol 3-phosphate  (cytosol_0)
   Genes: kb|g.236069.CDS.170 or kb|g.236069.CDS.336

144. CDP-diacylglycerol synthetase (n-C16:1) (rxn08310_c0), EC 2.7.7.41
   1,2-dihexadec-9-enoyl-sn-glycerol 3-phosphate + CTP ⇌ PPi + CDP-1,2-dihexadec-9-enoylglycerol  (cytosol_0)
   Genes: kb|g.236069.CDS.291

145. Ferredoxin:NADP+ oxidoreductase (rxn05937_c0), EC 1.18.1.2
   H+ + NADP + Reducedferredoxin ⇌ Oxidizedferredoxin + NADPH  (cytosol_0)
   Genes: kb|g.236069.CDS.85

146. isotetradecanoyl-lipoteichoic acid synthesis (n=24), linked, N-acetylglucosamine substituted (rxn10312_c0), EC 2.7.8.-
   Isotetradecanoyllipoteichoic acid (n=24), linked, unsubstituted + 24 UDP-N-acetylglucosamine ⇌ 24 UDP + Isotetradecanoyllipoteichoic acid (n=24), linked, N-acetyl-D-glucosamine  (cytosol_0)
   Genes: kb|g.236069.CDS.252

147. 5-methyl-trans-hex-2-enoyl-ACP:NAD+ oxidoreductase (A-specific) (rxn05439_c0), EC 1.3.1.0
   H+ + NADH + 5-methyl-trans-hex-2-enoyl-ACP → 5-methyl-hexanoyl-ACP + NAD  (cytosol_0)
   Genes: kb|g.236069.CDS.881

148. 5-methyl-hexanoyl-ACP:malonyl-[acyl-carrier-protein] C-acyltransferase (decarboxylating) (rxn05388_c0), EC 2.3.1.0
   H+ + 5-methyl-hexanoyl-ACP + Malonyl-acyl-carrierprotein- → ACP + CO2 + 7-methyl-3-oxo-octanoyl-ACP  (cytosol_0)
   Genes: kb|g.236069.CDS.188 and kb|g.236069.CDS.186

149. 7-methyl-3-oxo-octanoyl-ACP:NADP+ oxidoreductase (rxn05389_c0), EC 1.1.1.0
   H+ + 7-methyl-3-oxo-octanoyl-ACP + NADPH ⇌ NADP + 7-methyl-3-hydroxy-octanoyl-ACP  (cytosol_0)
   Genes: kb|g.236069.CDS.662 or kb|g.236069.CDS.882 or kb|g.236069.CDS.204 or kb|g.236069.CDS.201

150. 1-octadecanoyl-sn-glycerol 3-phosphate O-acyltransferase (n-C18:0) (rxn08088_c0), EC 2.3.1.51
   Octadecanoyl-ACP + 1-octadecanoyl-sn-glycerol 3-phosphate → ACP + 1,2-dioctadecanoyl-sn-glycerol 3-phosphate  (cytosol_0)
   Genes: kb|g.236069.CDS.170 or kb|g.236069.CDS.336

151. isoheptadecanoyl-lipoteichoic acid synthesis (n=24), linked, N-acetylglucosamine substituted (rxn10310_c0), EC 2.7.8.-
   Isoheptadecanoyllipoteichoic acid (n=24), linked, unsubstituted + 24 UDP-N-acetylglucosamine ⇌ Isoheptadecanoyllipoteichoic acid (n=24), linked, N-acetyl-D-glucosamine + 24 UDP  (cytosol_0)
   Genes: kb|g.236069.CDS.252

152. 11-methyl-trans-dodec-2-enoyl-ACP:NAD+ oxidoreductase (A-specific) (rxn05442_c0), EC 1.3.1.0
   H+ + NADH + 11-methyl-trans-dodec-2-enoyl-ACP → NAD + 11-methyl-dodecanoyl-ACP  (cytosol_0)
   Genes: kb|g.236069.CDS.881

153. 11-methyl-dodecanoyl-ACP:malonyl-[acyl-carrier-protein] C-acyltransferase (decarboxylating) (rxn05400_c0), EC 2.3.1.0
   H+ + Malonyl-acyl-carrierprotein- + 11-methyl-dodecanoyl-ACP → 13-methyl-3-oxo-tetra-decanoyl-ACP + ACP + CO2  (cytosol_0)
   Genes: kb|g.236069.CDS.188 and kb|g.236069.CDS.186

154. 13-methyl-3-oxo-tetra-decanoyl-ACP:NADP+ oxidoreductase (rxn05401_c0), EC 1.1.1.0
   13-methyl-3-oxo-tetra-decanoyl-ACP + H+ + NADPH ⇌ NADP + 13-methyl-3-hydroxy-tetra-decanoyl-ACP  (cytosol_0)
   Genes: kb|g.236069.CDS.662 or kb|g.236069.CDS.882 or kb|g.236069.CDS.204 or kb|g.236069.CDS.201

155. aldehyde dehydrogenase (aminoacetaldehyde, NAD) (rxn05735_c0)
   H2O + NAD + Aminoacetaldehyde → 2 H+ + NADH + Glycine  (cytosol_0)
   Genes: kb|g.236069.CDS.745 or kb|g.236069.CDS.279 or kb|g.236069.CDS.42 or kb|g.236069.CDS.744

156. aminopeptidase (rxn12638_c0)
   gly-pro-L + H2O → H+ + L-Proline + Glycine  (cytosol_0)
   Genes: kb|g.236069.CDS.73 or (kb|g.236069.CDS.544 or kb|g.236069.CDS.7)

157. aminopeptidase (rxn12643_c0), EC 3.4.13.18
   H2O + Ala-Leu → L-Leucine + L-Alanine  (cytosol_0)
   Genes: kb|g.236069.CDS.73 or (kb|g.236069.CDS.544 or kb|g.236069.CDS.7)

158. 8-methyl-trans-non-2-enoyl-ACP:NAD+ oxidoreductase (A-specific) (rxn05447_c0), EC 1.3.1.0
   8-methyl-trans-non-2-enoyl-ACP + H+ + NADH → 8-methyl-nonanoyl-ACP + NAD  (cytosol_0)
   Genes: kb|g.236069.CDS.881

159. 8-methyl-nonanoyl-ACP:malonyl-[acyl-carrier-protein] C-acyltransferase (decarboxylating) (rxn05421_c0), EC 2.3.1.0
   8-methyl-nonanoyl-ACP + H+ + Malonyl-acyl-carrierprotein- → ACP + 10-methyl-3-oxo-undecanoyl-ACP + CO2  (cytosol_0)
   Genes: kb|g.236069.CDS.188 and kb|g.236069.CDS.186

160. 10-methyl-3-oxo-undecanoyl-ACP:NADP+ oxidoreductase (rxn05422_c0), EC 1.1.1.0
   H+ + 10-methyl-3-oxo-undecanoyl-ACP + NADPH ⇌ NADP + 10-methyl-3-hydroxy-undecanoyl-ACP  (cytosol_0)
   Genes: kb|g.236069.CDS.662 or kb|g.236069.CDS.882 or kb|g.236069.CDS.204 or kb|g.236069.CDS.201

161. 14-methyl-trans-hexa-dec-2-enoyl-ACP:NAD+ oxidoreductase (A-specific) (rxn05438_c0), EC 1.3.1.0
   14-methyl-trans-hexa-dec-2-enoyl-ACP + H+ + NADH → 14-methyl-hexa-decanoyl-ACP + NAD  (cytosol_0)
   Genes: kb|g.236069.CDS.881

162. 1-tetradec-7-enoyl-sn-glycerol 3-phosphate O-acyltransferase (n-C14:1) (rxn08085_c0), EC 2.3.1.51
   Tetradecenoyl-ACP + 1-tetradec-7-enoyl-sn-glycerol 3-phosphate → ACP + 1,2-ditetradec-7-enoyl-sn-glycerol 3-phosphate  (cytosol_0)
   Genes: kb|g.236069.CDS.170 or kb|g.236069.CDS.336

163. CDP-diacylglycerol synthetase (n-C14:1) (rxn08308_c0), EC 2.7.7.41
   1,2-ditetradec-7-enoyl-sn-glycerol 3-phosphate + CTP ⇌ PPi + CDP-1,2-ditetradec-7-enoylglycerol  (cytosol_0)
   Genes: kb|g.236069.CDS.291

164. anteisopentadecanoyl-lipoteichoic acid synthesis (n=24), linked, N-acetylglucosamine substituted (rxn10314_c0), EC 2.7.8.-
   Anteisopentadecanoyllipoteichoic acid (n=24), linked, unsubstituted + 24 UDP-N-acetylglucosamine ⇌ 24 UDP + Anteisopentadecanoyllipoteichoic acid (n=24), linked, N-acetyl-D-glucosamine  (cytosol_0)
   Genes: kb|g.236069.CDS.252

165. 14-methyl-trans-pentadec-2-enoyl-ACP:NAD+ oxidoreductase (A-specific) (rxn05450_c0), EC 1.3.1.0
   14-methyl-trans-pentadec-2-enoyl-ACP + H+ + NADH → 14-methyl-pentadecanoyl-ACP + NAD  (cytosol_0)
   Genes: kb|g.236069.CDS.881

166. 1-tetradecanoyl-sn-glycerol 3-phosphate O-acyltransferase (n-C14:0) (rxn08084_c0), EC 2.3.1.51
   1-tetradecanoyl-sn-glycerol 3-phosphate + Myristoyl-ACP → 1,2-ditetradecanoyl-sn-glycerol 3-phosphate + ACP  (cytosol_0)
   Genes: kb|g.236069.CDS.170 or kb|g.236069.CDS.336

167. isopentadecanoyl-lipoteichoic acid synthesis (n=24), linked, N-acetylglucosamine substituted (rxn10313_c0), EC 2.7.8.-
   Isopentadecanoyllipoteichoic acid (n=24), linked, unsubstituted + 24 UDP-N-acetylglucosamine ⇌ Isopentadecanoyllipoteichoic acid (n=24), linked, N-acetyl-D-glucosamine + 24 UDP  (cytosol_0)
   Genes: kb|g.236069.CDS.252

168. Ferrocytochrome-c:oxygen oxidoreductase (rxn00058_c0), EC 1.9.3.1
   4 H+ + 4 Cytochrome c2+ + O2 ⇌ 2 H2O + 4 Cytochrome c3+  (cytosol_0)
   Genes: (kb|g.236069.CDS.271 or kb|g.236069.CDS.795) or (kb|g.236069.CDS.270 or kb|g.236069.CDS.794) or kb|g.236069.CDS.263

169. rxn04132 (rxn04132_c0)
   H2O + 5-Hydroxyisourate → CO2 + (R)-Allantoin  (cytosol_0)
   Genes: unknown gene

170. rxn04133 (rxn04133_c0)
   H2O + 5-Hydroxyisourate → Allantoin + CO2  (cytosol_0)
   Genes: unknown gene

171. EX H (EX_cpd00067_e0)
   H+ ⇌ H_b  (extracellular_0)

172. fumarate reductase (rxn08527_c0), EC 1.3.99.1
   Fumarate + Menaquinol 8 ⇌ Succinate + Menaquinone 8  (cytosol_0)
   Genes: (kb|g.236069.CDS.963 and kb|g.236069.CDS.964) or kb|g.236069.CDS.964

173. fumarate reductase (rxn08528_c0), EC 1.3.99.1
   Fumarate + 2-Demethylmenaquinol 8 ⇌ Succinate + 2-Demethylmenaquinone 8  (cytosol_0)
   Genes: (kb|g.236069.CDS.963 and kb|g.236069.CDS.964) or kb|g.236069.CDS.964

174. Glycolate oxidase (rxn08657_c0)
   2-Demethylmenaquinone 8 + Glycolate → Glyoxalate + 2-Demethylmenaquinol 8  (cytosol_0)
   Genes: kb|g.236069.CDS.710 and kb|g.236069.CDS.711 and unknown gene

175. NADH dehydrogenase (demethylmenaquinone-8 & 0 protons) (rxn08976_c0), EC 1.6.5.3
   H+ + NADH + 2-Demethylmenaquinone 8 → NAD + 2-Demethylmenaquinol 8  (cytosol_0)
   Genes: kb|g.236069.CDS.498

176. NADH dehydrogenase (menaquinone-8 & 0 protons) (rxn08971_c0), EC 1.6.5.3
   H+ + NADH + Menaquinone 8 → NAD + Menaquinol 8  (cytosol_0)
   Genes: kb|g.236069.CDS.498

177. L-Lactate dehydrogenase (menaquinone) (rxn08793_c0), EC 1.1.2.3
   L-Lactate + Menaquinone 8 → Pyruvate + Menaquinol 8  (cytosol_0)
   Genes: kb|g.236069.CDS.29 or kb|g.236069.CDS.663

178. Glycolate oxidase (rxn08656_c0)
   Menaquinone 8 + Glycolate → Glyoxalate + Menaquinol 8  (cytosol_0)
   Genes: kb|g.236069.CDS.710 and kb|g.236069.CDS.711 and unknown gene

179. dihydroorotic acid (menaquinone-8) (rxn08336_c0), EC 1.3.3.1
   S-Dihydroorotate + Menaquinone 8 → Orotate + Menaquinol 8  (cytosol_0)
   Genes: kb|g.236069.CDS.51 and kb|g.236069.CDS.52

180. Acetyl-CoA:carbon-dioxide ligase (ADP-forming) (rxn06673_c0), EC 6.4.1.2
   Carboxybiotin-carboxyl-carrier protein + Acetyl-CoA → Holo-[carboxylase] + Malonyl-CoA  (cytosol_0)
   Genes: kb|g.236069.CDS.752 and kb|g.236069.CDS.752

181. biotin-carboxyl-carrier-protein:carbon-dioxide ligase (ADP-forming) (rxn06672_c0), EC 6.3.4.14
   ATP + Holo-[carboxylase] + H2CO3 ⇌ H+ + Phosphate + Carboxybiotin-carboxyl-carrier protein + ADP  (cytosol_0)
   Genes: kb|g.236069.CDS.749 and kb|g.236069.CDS.749 and unknown genes